74426.49 (emmamglass/Bacterial_Pathogens_GENRE_Database): Glycerolipid metabolism
Organism: Collinsella aerofaciens
9 reactions and 17 genes.
The model file names no subsystems; reactions are grouped by the subsystem or pathway that their identifiers have in BiGG, VMH, KEGG or MetaCyc, so a group may be only a fragment of its pathway.
Gene identifiers with a prefix, such as caer:CSV91_06995, appear to be sequence matches in KEGG and can belong to other species.

reaction | equation | compartment | EC | gene rule | PMID
ATP:glycerol 3-phosphotransferase | Glycerol + ATP <=> Glycerol-3-phosphate + ADP + H+ | cytosol | 2.7.1.30 | caer:CSV91_06995 or caer:CSV91_08200 | -
acyl-CoA:sn-glycerol-3-phosphate 1-O-acyltransferase | Acyl-CoA + H+ + Glycerol-3-phosphate <=> 1-Acyl-sn-glycerol 3-phosphate + CoA | cytosol | 2.3.1.15 | caer:CSV91_02325 or caer:CSV91_03040 or nba:CUN60_11540 | -
Acyl-Coa:1-Acyl-Sn-Glycerol-3-Phosphate 2-O-Acyltransferase | CoA + 2 H+ + 1,2-diacyl-sn-glycerol 3-phosphate <=> 1-Acyl-sn-glycerol 3-phosphate + Acyl-CoA | cytosol | 2.3.1.51 | caer:CSV91_03020 | -
Glycerol:Nad+ 2-Oxidoreductase | NAD + Glycerol <=> Glycerone + NADH + H+ | cytosol | 1.1.1.6 | caer:CSV91_02420 or caer:CSV91_09720 or caer:CSV91_09725 | -
D-Glyceraldehyde:Nad+ Oxidoreductase | D-Glyceraldehyde + H2O + NAD => Glycerate + NADH + 2 H+ | cytosol | 1.2.1.3 | caer:CSV91_00490 | -
ATP:1,2-diacylglycerol 3-phosphotransferase | 1,2-Diacyl-sn-glycerol + ATP <=> 1,2-diacyl-sn-glycerol 3-phosphate + ADP + H+ | cytosol | 2.7.1.107 | abat:CFX1CAM_1006 or apr:Apre_0330 or caer:CSV91_01370 | -
Phosphatidylglycerol:Membrane-Derived-Oligosaccharide-D-Glucose Glycerophosphotransferase | Phosphatidylglycerol + Diglucosyl-diacylglycerol <=> Glycerophosphoglycoglycerolipid + 1,2-Diacyl-sn-glycerol | cytosol | 2.7.8.20 | minf:MESINF_2052 or phy:AJ81_08965 | -
UDPglucose:1,2-diacylglycerol 3-D-glucosyltransferase | UDP-glucose + 1,2-Diacyl-sn-glycerol <=> Glcbeta1->3acyl2Gro + UDP | cytosol | 2.4.1.157, 2.4.1.336 | caer:CSV91_03150 or cgo:Corgl_1015 | -
Diglucosyl diacylglycerol synthase | Glcbeta1->3acyl2Gro + UDP-glucose <=> Diglucosyl-diacylglycerol + UDP | cytosol | 2.4.1.-, 2.4.1.315 | caer:CSV91_03150 | -